One subsystem of GCA_003479805.1 (dienerlab/2026_strain_course), a genome-scale metabolic model of an organism or community that the file does not name: 3 reactions and 2 genes.

reaction | equation | compartment | EC | gene rule | PMID
L-Glutamate:ammonia ligase (ADP-forming) | ATP + L-Glutamate + NH3 → Phosphate + H+ + ADP + L-Glutamine | cytosol | 6.3.1.2 | QUHV01000004_1_25 or QUHV01000015_1_46 | -
glutamine synthetase, putative | ATP + NH3 + Undecaprenyl-diphospho-N-acetylmuramoyl-(N-acetylglucosamine)-L-alanyl-D-glutamyl-L-lysyl-D-alanyl-D-alanine → Phosphate + H+ + ADP + Undecaprenyl-diphospho-N-acetylmuramoyl-(N-acetylglucosamine)-L-alanyl-D-glutaminyl-L-lysyl-D-alanyl-D-alanine | cytosol | 6.3.1.2 | QUHV01000004_1_25 or QUHV01000015_1_46 | -
glutamine synthetase, putative | ATP + NH3 + Undecaprenyl-diphospho-N-acetylmuramoyl--N-acetylglucosamine-L-ala-D-glu-meso-2-6-diaminopimeloyl-D-ala-D-ala → Phosphate + H+ + ADP + Undecaprenyl-diphospho-N-acetylmuramoyl-(N-acetylglucosamine)-L-alanyl-D-glutaminyl-meso-2,6-diaminopimeloyl-D-alanyl-D-alanine | cytosol | 6.3.1.2 | QUHV01000004_1_25 or QUHV01000015_1_46 | -

Subsystem: L-glutamine biosynthesis I